# De Novo Triacylglycerol Biosynthesis TG(14:0/18:4(6Z,9Z,12Z,15Z)/18:0) (SMP0151330)

Organism: Bos taurus
Category: Metabolite Pathway / Metabolic
Propagated by homology from SMP0016791

## Description
A triglyceride (TG, triacylglycerol, TAG, or triacylglyceride) is an ester derived from glycerol and three fatty acids. Triglycerides are the main constituents of body fat in humans and other animals, as well as vegetable fat. They are also present in the blood to enable the bidirectional transference of adipose fat and blood glucose from the liver, and are a major component of human skin oils. (Wikipedia) De novo biosynthesis of triglycerides is also known as the phosphatidic acid pathway, and it is mainly associated with the liver and adipose tissue. All membrane-localized enzymes are coloured dark green in the image. First, dihydroxyacetone phosphate (or glycerone phosphate) from glycolysis is used by the cytosolic enzyme glycerol-3-phosphate dehydrogenase [NAD(+)] to synthesize sn-glycerol 3-phosphate. Second, the mitochondrial outer membrane enzyme glycerol-3-phosphate acyltransferase esterifies an acyl-group to the sn-1 position of sn-glycerol 3-phosphate to form 1-acyl-sn-glycerol 3-phosphate (lysophosphatidic acid or LPA). The next three steps are localized to the endoplasmic reticulum membrane. The enzyme 1-acyl-sn-glycerol-3-phosphate acyltransferase converts LPA into phosphatidic acid (1,2-diacyl-sn-glycerol 3-phosphate) by esterifying an acyl-group to the sn-2 position of the glycerol backbone. Next, magnesium-dependent phosphatidate phosphatase catalyzes the conversion of phosphatidic acid into diacylglycerol. Last, the enzyme diacylglycerol O-acyltransferase synthesizes triacylglycerol from diacylglycerol and a fatty acyl-CoA.

## Proteins
Glycerol-3-phosphate dehydrogenase [NAD(+)], cytoplasmic (GPD1, Q5EA88)

## Metabolites
Coenzyme A; DG(14:0/18:4(6Z,9Z,12Z,15Z)/0:0); Dihydroxyacetone phosphate; Glycerol 3-phosphate; Hydrogen Ion; LysoPA(14:0/0:0); NAD; NADH; PA(14:0/18:4(6Z,9Z,12Z,15Z)); Phosphate; Stearidonoyl-CoA; Stearoyl-CoA; Tetradecanoyl-CoA ; TG(14:0/18:4(6Z,9Z,12Z,15Z)/18:0); Water

## Reactions among these elements
1. Dihydroxyacetone phosphate + NADH => Glycerol 3-phosphate + NAD; catalyst: Glycerol-3-phosphate dehydrogenase [NAD(+)], cytoplasmic (GPD1)
2. Tetradecanoyl-CoA  + Glycerol 3-phosphate => Coenzyme A + LysoPA(14:0/0:0); catalyst: Glycerol-3-phosphate acyltransferase (GNPAT), glycerol-3-phosphate acyltransferase
3. LysoPA(14:0/0:0) + Stearidonoyl-CoA => Coenzyme A + PA(14:0/18:4(6Z,9Z,12Z,15Z)); catalyst: 1-Acyl-sn-glycerol-3-phosphate acyltransferase (AGPAT1)
4. PA(14:0/18:4(6Z,9Z,12Z,15Z)) + Water => DG(14:0/18:4(6Z,9Z,12Z,15Z)/0:0) + Phosphate; catalyst: Phosphatidate phosphatase
5. DG(14:0/18:4(6Z,9Z,12Z,15Z)/0:0) + Stearoyl-CoA => TG(14:0/18:4(6Z,9Z,12Z,15Z)/18:0) + Coenzyme A; catalyst: Diacylglycerol O-acyltransferase

## References
PMID 16305752, PMID 16276094, PMID 11860120, PMID 19393038, PMID 11827942, PMID 12077321